One subsystem of Lactobacillus fructivorans DmCS_002 (Tjmoutinho/Lactobacillus), a genome-scale metabolic model of Fructilactobacillus fructivorans: 4 reactions and 5 genes.
The model file names no subsystems; reactions are grouped by the subsystem or pathway that their identifiers have in BiGG, VMH, KEGG or MetaCyc, so a group may be only a fragment of its pathway.

1. Palmitoyl-CoA:retinol O-acyltransferase, EC 2.3.1.76
   Palmitoyl-CoA + Retinol <=> CoA + Retinol palmitate  (cytosol)
   Genes: 1614_._7_._peg_._845

2. Acyl-CoA:retinol O-acyltransferase, EC 2.3.1.76
   Retinol + Acyl-CoA <=> CoA + H+ + Retinyl ester  (cytosol)
   Genes: 1614_._7_._peg_._845

3. Retinol:NAD+ oxidoreductase, EC 1.1.1.1, 1.1.1.105
   NAD + Retinol <=> NADH + H+ + Retinal  (cytosol)
   Genes: 1614_._7_._peg_._1239 or 1614_._7_._peg_._136 or 1614_._7_._peg_._402 or 1614_._7_._peg_._449

4. Palmitoyl-CoA:retinol O-acyltransferase, EC 2.3.1.76
   Palmitoyl-CoA + 11-cis-Retinol <=> CoA + 11-cis-Retinyl palmitate  (cytosol)
   Genes: 1614_._7_._peg_._845

Genes: 1614_._7_._peg_._845, 1614_._7_._peg_._1239, 1614_._7_._peg_._136, 1614_._7_._peg_._402, 1614_._7_._peg_._449

Subsystem: Retinol metabolism